Folate metabolism in Ruminococcus lactaris ATCC 29176
Subsystem of AGORA 1.03 Ruminococcus lactaris ATCC 29176, a genome-scale metabolic model of Ruminococcus lactaris ATCC 29176. It holds 21 reactions and 13 genes.

1. alkaline phosphatase (Dihydroneopterin) (AKP1), EC 3.1.3.1
   7,8-dihydroneopterin 3-triphosphate(4-) + 3 Water -> Dihydroneopterin + 2 proton + 3 hydrogenphosphate  (cytosol)
   Genes: 471875.6.peg.1248

2. dihydroneopterin aldolase (DHNPA)
   Dihydroneopterin -> 2-Amino-4-hydroxy-6-hydroxymethyl-7,8-dihydropteridine + glycolaldehyde  (cytosol)
   Genes: 471875.6.peg.1250

3. dihydropteroate synthase (DHPS)
   2-Amino-4-hydroxy-6-hydroxymethyl-7,8-dihydropteridine + 4-Aminobenzoate -> Dihydropteroate + Water  (cytosol)
   Genes: 471875.6.peg.1249

4. dihydrofolate synthase (DHFS), EC 6.3.2.12, 6.3.2.17
   ATP + Dihydropteroate + L-glutamate(1-) -> ADP + 7,8-Dihydrofolate + proton + hydrogenphosphate  (cytosol)
   Genes: (471875.6.peg.1246 and 471875.6.peg.2024) or (471875.6.peg.1246 and 471875.6.peg.2024)

5. dihydrofolate reductase (DHFOR2)
   7,8-Dihydrofolate + Nicotinamide adenine dinucleotide phosphate <-> Folate + Nicotinamide adenine dinucleotide phosphate - reduced  (cytosol)
   Genes: 471875.6.peg.2323

6. Dihydrofolate Reductase (DHFR), EC 1.5.1.3
   7,8-Dihydrofolate + proton + Nicotinamide adenine dinucleotide phosphate - reduced <-> Nicotinamide adenine dinucleotide phosphate + 5,6,7,8-Tetrahydrofolate  (cytosol)
   Genes: 471875.6.peg.2323

7. TetrahydrofolateL-glutamate gamma-ligase (ADP-forming) (FPGS_tm), EC 6.3.2.17
   ATP + L-glutamate(1-) + 5,6,7,8-Tetrahydrofolate -> ADP + proton + hydrogenphosphate + Tetrahydrofolyl-[Glu](2)  (cytosol)
   Genes: (471875.6.peg.1246 and 471875.6.peg.2024) or (471875.6.peg.1246 and 471875.6.peg.2024)

8. Formate-Tetrahydrofolate Ligase (FTHFL)
   ATP + Formate + 5,6,7,8-Tetrahydrofolate -> 10-Formyltetrahydrofolate + ADP + hydrogenphosphate  (cytosol)
   Genes: 471875.6.peg.2085

9. Folylpolyglutamate Synthetase (10Fthf) (FPGS7)
   10-Formyltetrahydrofolate + ATP + 4 L-glutamate(1-) -> 10-formyltetrahydrofolate-[Glu](5) + ADP + 3 Water + proton + hydrogenphosphate  (cytosol)
   Genes: (471875.6.peg.1246 and 471875.6.peg.2024) or (471875.6.peg.1246 and 471875.6.peg.2024)

10. Methenyltetrahydrofolate Cyclohydrolase (MTHFC), EC 1.5.1.15, 3.5.4.9
   Water + 5,10-Methenyltetrahydrofolate <-> 10-Formyltetrahydrofolate + proton  (cytosol)
   Genes: 471875.6.peg.2085 and 471875.6.peg.2086

11. 2-amino-4-hydroxy-6-hydroxymethyldihydropteridine diphosphokinase (HPPK)
   2-Amino-4-hydroxy-6-hydroxymethyl-7,8-dihydropteridine + ATP -> 2-Amino-4-hydroxy-6-hydroxymethyl-7,8-dihydropteridine diphosphate + AMP + proton  (cytosol)
   Genes: 471875.6.peg.1250

12. dihydropteroate synthase (FOLD3), EC 2.5.1.15
   2-Amino-4-hydroxy-6-hydroxymethyl-7,8-dihydropteridine diphosphate + 4-Aminobenzoate -> Dihydropteroate + Diphosphate  (cytosol)
   Genes: 471875.6.peg.1249

13. Meso-diaminopimelate D-dehydrogenase (DAPMDH)
   meso-2,6-Diaminoheptanedioate + Water + Nicotinamide adenine dinucleotide phosphate <-> proton + L-2-Amino-6-oxopimelate + Nicotinamide adenine dinucleotide phosphate - reduced + Ammonium  (cytosol)
   Genes: 471875.6.peg.1956

14. 5-Formethyltetrahydrofolate Cyclo-Ligase (FTHFCL), EC 6.3.3.2
   5-formyltetrahydrofolate(2-) + ATP -> ADP + 5,10-Methenyltetrahydrofolate + hydrogenphosphate  (cytosol)
   Genes: 471875.6.peg.749

15. Methylenetetrahydrofolate Dehydrogenase (NADP) (MTHFD), EC 1.5.1.5
   5,10-Methylenetetrahydrofolate + Nicotinamide adenine dinucleotide phosphate <-> 5,10-Methenyltetrahydrofolate + Nicotinamide adenine dinucleotide phosphate - reduced  (cytosol)
   Genes: 471875.6.peg.2086

16. methylenetetrahydrofolate reductase NADPH2 (METFR)
   5-Methyltetrahydrofolate + Nicotinamide adenine dinucleotide phosphate <-> 2 proton + 5,10-Methylenetetrahydrofolate + Nicotinamide adenine dinucleotide phosphate - reduced  (cytosol)
   Genes: 471875.6.peg.998

17. 5-Methyltetrahydrofolate:NAD+ Oxidoreductase / Ec:1.5.1.20 (r0792)
   5-Methyltetrahydrofolate + Nicotinamide adenine dinucleotide <-> 2 proton + 5,10-Methylenetetrahydrofolate + Nicotinamide adenine dinucleotide - reduced  (cytosol)
   Genes: 471875.6.peg.998

18. GTP 7, 8-8, 9-Dihydrolase (r0120), EC 3.5.4.16
   GTP + Water -> Formamidopyrimidine nucleoside triphosphate  (cytosol)
   Genes: 471875.6.peg.1247 or 471875.6.peg.2149

19. Formamidopyrimidine Nucleoside Triphosphate 7, 8-8, 9-Dihydrolase (r0775), EC 3.5.4.16
   Formamidopyrimidine nucleoside triphosphate + Water -> 2,5-Diaminopyrimidine nucleoside triphosphate + Formate + proton  (cytosol)
   Genes: 471875.6.peg.1247 or 471875.6.peg.2149

20. GTP 7, 8-8, 9-Dihydrolase (r0777), EC 3.5.4.16
   2,5-Diaminopyrimidine nucleoside triphosphate -> 2,5-Diamino-6-(5-triphosphoryl-3,4-trihydroxy-2-oxopentyl)- amino-4-oxopyrimidine  (cytosol)
   Genes: 471875.6.peg.1247 or 471875.6.peg.2149

21. 2-Amino-4-Hydroxy-6- (Erythro-1, 2, 3-Trihydroxypropyl) Dihydropteridine Triphosphate 7, 8-8, 9-Dihydrolase (r0708), EC 3.5.4.16
   7,8-dihydroneopterin 3-triphosphate(4-) + Water -> 2,5-Diamino-6-(5-triphosphoryl-3,4-trihydroxy-2-oxopentyl)- amino-4-oxopyrimidine  (cytosol)
   Genes: 471875.6.peg.1247 or 471875.6.peg.2149

Genes: 471875.6.peg.1248, 471875.6.peg.1956, 471875.6.peg.2323, 471875.6.peg.1246, 471875.6.peg.2024, 471875.6.peg.1250, 471875.6.peg.1249, 471875.6.peg.749, 471875.6.peg.2085, 471875.6.peg.998, 471875.6.peg.2086, 471875.6.peg.1247, 471875.6.peg.2149